A KEGG organism pathway
Organism: Trinickia violacea (Prokaryotes > Bacteria > Betaproteobacteria > Trinickia)
Derived from the reference map by orthology, which does not show that the pathway is active here.
Only part of this genome's gene assignments is listed here.

Reaction sequence 1:
1) Pyruvate => (S)-2-Acetolactate. (S)-2-Acetolactate + CO2 <=> 2 Pyruvate (R00226, EC 2.2.1.6). Catalysed by acetolactate synthase I/II/III large subunit: FAZ95_00125, FAZ95_05920; acetolactate synthase I/III small subunit: ilvN (FAZ95_05925).
2) (S)-2-Acetolactate <=> 3-Hydroxy-3-methyl-2-oxobutanoic acid (R05071, EC 1.1.1.86). Catalysed by ketol-acid reductoisomerase: ilvC (FAZ95_05930).
3) 3-Hydroxy-3-methyl-2-oxobutanoic acid => (R)-2,3-Dihydroxy-3-methylbutanoate. (R)-2,3-Dihydroxy-3-methylbutanoate + NADP+ <=> 3-Hydroxy-3-methyl-2-oxobutanoic acid + NADPH + H+ (R04440, EC 1.1.1.86). Catalysed by ketol-acid reductoisomerase: ilvC.
  Alternative to steps 2-3: (S)-2-Acetolactate => (R)-2,3-Dihydroxy-3-methylbutanoate. (R)-2,3-Dihydroxy-3-methylbutanoate + NADP+ <=> (S)-2-Acetolactate + NADPH + H+ (R04439, EC 1.1.1.86). Catalysed by ketol-acid reductoisomerase: ilvC.
4) (R)-2,3-Dihydroxy-3-methylbutanoate => 3-Methyl-2-oxobutanoic acid. (R)-2,3-Dihydroxy-3-methylbutanoate <=> 3-Methyl-2-oxobutanoic acid + H2O (R04441, EC 4.2.1.9). Catalysed by dihydroxy-acid dehydratase: ilvD (FAZ95_04820), ilvD (FAZ95_05355).
5) 3-Methyl-2-oxobutanoic acid <=> L-Valine. L-Valine + 2-Oxoglutarate <=> 3-Methyl-2-oxobutanoic acid + L-Glutamate (R01214, EC 2.6.1.42). Catalysed by branched-chain amino acid aminotransferase: FAZ95_03640.
6) New starting compound: 2-Oxobutanoate => (S)-2-Aceto-2-hydroxybutanoate. Pyruvate + 2-Oxobutanoate <=> (S)-2-Aceto-2-hydroxybutanoate + CO2 (R08648, EC 2.2.1.6). Catalysed by acetolactate synthase I/II/III large subunit: FAZ95_00125, FAZ95_05920; acetolactate synthase I/III small subunit: ilvN.
7) (S)-2-Aceto-2-hydroxybutanoate <=> (R)-3-Hydroxy-3-methyl-2-oxopentanoate (R05069, EC 1.1.1.86). Catalysed by ketol-acid reductoisomerase: ilvC.
8) (R)-3-Hydroxy-3-methyl-2-oxopentanoate => (R)-2,3-Dihydroxy-3-methylpentanoate. (R)-2,3-Dihydroxy-3-methylpentanoate + NADP+ <=> (R)-3-Hydroxy-3-methyl-2-oxopentanoate + NADPH + H+ (R05068, EC 1.1.1.86). Catalysed by ketol-acid reductoisomerase: ilvC.
9) (R)-2,3-Dihydroxy-3-methylpentanoate => (S)-3-Methyl-2-oxopentanoic acid. (R)-2,3-Dihydroxy-3-methylpentanoate <=> (S)-3-Methyl-2-oxopentanoic acid + H2O (R05070, EC 4.2.1.9). Catalysed by dihydroxy-acid dehydratase: ilvD.
10) (S)-3-Methyl-2-oxopentanoic acid <=> L-Isoleucine. L-Isoleucine + 2-Oxoglutarate <=> (S)-3-Methyl-2-oxopentanoic acid + L-Glutamate (R02199, EC 2.6.1.42). Catalysed by branched-chain amino acid aminotransferase: FAZ95_03640.

Reaction sequence 2:
1) Oxaloacetate + Acetyl-CoA => Citrate. Citrate + CoA <=> Acetyl-CoA + H2O + Oxaloacetate (R00351, EC 2.3.3.1, 2.3.3.5). Catalysed by citrate synthase: FAZ95_04260, FAZ95_30425, gltA (FAZ95_37730); 2-methylcitrate synthase: prpC (FAZ95_15295), prpC (FAZ95_32530), prpC (FAZ95_37780).
2) Citrate => Isocitrate. Citrate <=> cis-Aconitate + H2O (R01325, EC 4.2.1.3). Catalysed by aconitate hydratase A / 2-methylisocitrate dehydratase: acnA (FAZ95_37795). Then: Isocitrate <=> cis-Aconitate + H2O (R01900, EC 4.2.1.3). Catalysed by aconitate hydratase A / 2-methylisocitrate dehydratase: acnA. Alternatively: Citrate <=> Isocitrate (R01324, EC 4.2.1.3). Catalysed by aconitate hydratase A / 2-methylisocitrate dehydratase: acnA.
3) Isocitrate => 2-Oxoglutarate. Isocitrate + NADP+ <=> Oxalosuccinate + NADPH + H+ (R01899, EC 1.1.1.42). Catalysed by isocitrate dehydrogenase: FAZ95_04340, FAZ95_32930. Then: Oxalosuccinate <=> 2-Oxoglutarate + CO2 (R00268, EC 1.1.1.42). Catalysed by isocitrate dehydrogenase: FAZ95_04340, FAZ95_32930. Alternatively: Isocitrate + NADP+ <=> 2-Oxoglutarate + CO2 + NADPH + H+ (R00267, EC 1.1.1.42). Catalysed by isocitrate dehydrogenase: FAZ95_04340, FAZ95_32930.

Reaction sequence 3:
1) L-Glutamate => N-Acetyl-L-glutamate. Acetyl-CoA + L-Glutamate <=> CoA + N-Acetyl-L-glutamate (R00259, EC 2.3.1.1). Catalysed by glutamate N-acetyltransferase / amino-acid N-acetyltransferase: argJ (FAZ95_19250).
2) N-Acetyl-L-glutamate => N-Acetyl-L-glutamate 5-phosphate. ATP + N-Acetyl-L-glutamate <=> ADP + N-Acetyl-L-glutamate 5-phosphate (R02649, EC 2.7.2.8). Catalysed by acetylglutamate kinase: argB (FAZ95_21165).
3) N-Acetyl-L-glutamate 5-phosphate => N-Acetyl-L-glutamate 5-semialdehyde. N-Acetyl-L-glutamate 5-semialdehyde + Orthophosphate + NADP+ <=> N-Acetyl-L-glutamate 5-phosphate + NADPH + H+ (R03443, EC 1.2.1.38). Catalysed by N-acetyl-gamma-glutamyl-phosphate reductase: argC (FAZ95_20425).
4) N-Acetyl-L-glutamate 5-semialdehyde => N-Acetylornithine. N-Acetylornithine + 2-Oxoglutarate <=> N-Acetyl-L-glutamate 5-semialdehyde + L-Glutamate (R02283, EC 2.6.1.11). Catalysed by acetylornithine/N-succinyldiaminopimelate aminotransferase: FAZ95_04505.
5) N-Acetylornithine => L-Ornithine. N-Acetylornithine + H2O <=> Acetate + L-Ornithine (R00669, EC 3.5.1.16). Catalysed by acetylornithine deacetylase: argE (FAZ95_07970), argE (FAZ95_11415). Alternatively: N-Acetylornithine + L-Glutamate <=> L-Ornithine + N-Acetyl-L-glutamate (R02282, EC 2.3.1.35). Catalysed by glutamate N-acetyltransferase / amino-acid N-acetyltransferase: argJ.

Reaction sequence 4:
1) 3-Methyl-2-oxobutanoic acid + Acetyl-CoA => alpha-Isopropylmalate. alpha-Isopropylmalate + CoA <=> Acetyl-CoA + 3-Methyl-2-oxobutanoic acid + H2O (R01213, EC 2.3.3.13). Catalysed by 2-isopropylmalate synthase: leuA (FAZ95_02330), FAZ95_05945.
2) alpha-Isopropylmalate => (2R,3S)-3-Isopropylmalate. alpha-Isopropylmalate <=> 2-Isopropylmaleate + H2O (R03968, EC 4.2.1.33). Catalysed by 3-isopropylmalate/(R)-2-methylmalate dehydratase large subunit: leuC (FAZ95_37720); 3-isopropylmalate/(R)-2-methylmalate dehydratase small subunit: leuD (FAZ95_37715). Then: (2R,3S)-3-Isopropylmalate <=> 2-Isopropylmaleate + H2O (R04001, EC 4.2.1.33). Catalysed by 3-isopropylmalate/(R)-2-methylmalate dehydratase large subunit: leuC; 3-isopropylmalate/(R)-2-methylmalate dehydratase small subunit: leuD.
3) (2R,3S)-3-Isopropylmalate => 4-Methyl-2-oxopentanoate. (2R,3S)-3-Isopropylmalate + NAD+ <=> (2S)-2-Isopropyl-3-oxosuccinate + NADH + H+ (R04426, EC 1.1.1.85). Catalysed by 3-isopropylmalate dehydrogenase: leuB (FAZ95_37710). Then: 4-Methyl-2-oxopentanoate + CO2 <=> (2S)-2-Isopropyl-3-oxosuccinate (R01652). Non-enzymatic.

Reaction sequence 5 (genes listed for only part of it):
1) Pyruvate => (R)-2-Methylmalate. Reaction R07399.
2) (R)-2-Methylmalate => 2-Methylmaleate. (R)-2-Methylmalate <=> 2-Methylmaleate + H2O (R03896, EC 4.2.1.35). Catalysed by 3-isopropylmalate/(R)-2-methylmalate dehydratase large subunit: leuC; 3-isopropylmalate/(R)-2-methylmalate dehydratase small subunit: leuD.
3) 2-Methylmaleate => D-erythro-3-Methylmalate. 2-Methylmaleate + H2O <=> D-erythro-3-Methylmalate (R03898, EC 4.2.1.35). Catalysed by 3-isopropylmalate/(R)-2-methylmalate dehydratase large subunit: leuC; 3-isopropylmalate/(R)-2-methylmalate dehydratase small subunit: leuD.
4) D-erythro-3-Methylmalate => 2-Oxobutanoate. 2-Oxobutanoate + CO2 + NADH + H+ <=> D-erythro-3-Methylmalate + NAD+ (R00994, EC 1.1.1.85). Catalysed by 3-isopropylmalate dehydrogenase: leuB.

Further reactions:
  L-Aspartate => 4-Phospho-L-aspartate. ATP + L-Aspartate <=> ADP + 4-Phospho-L-aspartate (R00480, EC 2.7.2.4). Catalysed by aspartate kinase: FAZ95_08820.
  4-Phospho-L-aspartate => L-Aspartate 4-semialdehyde. L-Aspartate 4-semialdehyde + Orthophosphate + NADP+ <=> 4-Phospho-L-aspartate + NADPH + H+ (R02291, EC 1.2.1.11). Catalysed by aspartate-semialdehyde dehydrogenase: asd (FAZ95_37705).
  2-Oxoglutarate <=> L-Glutamate. L-Alanine + 2-Oxoglutarate <=> Pyruvate + L-Glutamate (R00258, EC 2.6.1.2). Catalysed by alanine-synthesizing transaminase: FAZ95_09755.
  Links 2-Oxoglutarate + L-Phenylalanine and L-Glutamate + Phenylpyruvate. L-Phenylalanine + 2-Oxoglutarate <=> Phenylpyruvate + L-Glutamate (R00694, EC 2.6.1.1). Catalysed by aspartate aminotransferase: FAZ95_38320.
  Links 2-Oxoglutarate + L-Tyrosine and L-Glutamate + 3-(4-Hydroxyphenyl)pyruvate. L-Tyrosine + 2-Oxoglutarate <=> 3-(4-Hydroxyphenyl)pyruvate + L-Glutamate (R00734, EC 2.6.1.1). Catalysed by aspartate aminotransferase: FAZ95_38320.
  2-Oxoglutarate => Succinyl-CoA. 2-Oxoglutarate + CoA + NAD+ <=> Succinyl-CoA + CO2 + NADH + H+ (R08549, EC 1.2.1.105). Catalysed by 2-oxoglutarate dehydrogenase E1 component: FAZ95_12705; dihydrolipoyl dehydrogenase: lpdA (FAZ95_08515), FAZ95_10595, lpdA (FAZ95_12695); 2-oxoglutarate dehydrogenase E2 component (dihydrolipoamide succinyltransferase): odhB (FAZ95_12700).
  2-Oxoadipate => Glutaryl-CoA. 2-Oxoadipate + CoA + NAD+ <=> Glutaryl-CoA + CO2 + NADH + H+ (R01933, EC 1.2.1.-). Catalysed by dihydrolipoyl dehydrogenase: lpdA, FAZ95_10595; 2-oxoglutarate dehydrogenase E2 component (dihydrolipoamide succinyltransferase): odhB.
  2-Oxoadipate <=> L-2-Aminoadipate. L-2-Aminoadipate + 2-Oxoglutarate <=> 2-Oxoadipate + L-Glutamate (R01939, EC 2.6.1.39). Catalysed by 2-aminoadipate transaminase: FAZ95_05405.
  Pyruvate => Acetyl-CoA. Pyruvate + CoA + NAD+ <=> Acetyl-CoA + CO2 + NADH + H+ (R00209, EC 1.2.1.104). Catalysed by pyruvate dehydrogenase E1 component: aceE (FAZ95_08505), mdeB (FAZ95_11695); dihydrolipoyl dehydrogenase: lpdA, FAZ95_10595; pyruvate dehydrogenase E2 component (dihydrolipoyllysine-residue acetyltransferase): aceF (FAZ95_08510), FAZ95_17850.
  3-Methyl-2-oxobutanoic acid => 2-Methylpropanoyl-CoA. 3-Methyl-2-oxobutanoic acid + CoA + NAD+ <=> 2-Methylpropanoyl-CoA + CO2 + NADH + H+ (R01210, EC 1.2.1.25). Catalysed by 2-oxoisovalerate dehydrogenase E1 component subunit alpha: pdhA (FAZ95_31275); dihydrolipoyl dehydrogenase: lpdA, FAZ95_10595; 2-oxoisovalerate dehydrogenase E2 component (dihydrolipoyl transacylase): FAZ95_31285; 2-oxoisovalerate dehydrogenase E1 component: FAZ95_17855.
  2-Oxobutanoate <=> (S)-2-Aminobutanoate. (S)-2-Aminobutanoate + 2-Oxoglutarate <=> 2-Oxobutanoate + L-Glutamate (R10991, EC 2.6.1.42). Catalysed by branched-chain amino acid aminotransferase: FAZ95_03640.
  (S)-3-Methyl-2-oxopentanoic acid => (S)-2-Methylbutanoyl-CoA. (S)-3-Methyl-2-oxopentanoic acid + CoA + NAD+ <=> (S)-2-Methylbutanoyl-CoA + CO2 + NADH + H+ (R03171, EC 1.2.1.25). Catalysed by 2-oxoisovalerate dehydrogenase E1 component subunit alpha: pdhA; dihydrolipoyl dehydrogenase: lpdA, FAZ95_10595; 2-oxoisovalerate dehydrogenase E2 component (dihydrolipoyl transacylase): FAZ95_31285; 2-oxoisovalerate dehydrogenase E1 component: FAZ95_17855.
  Oxaloacetate <=> L-Aspartate. L-Aspartate + 2-Oxoglutarate <=> Oxaloacetate + L-Glutamate (R00355, EC 2.6.1.1). Catalysed by aspartate aminotransferase: FAZ95_38320.
  alpha-Isopropylmalate => (2R,3S)-3-Isopropylmalate. (2R,3S)-3-Isopropylmalate <=> alpha-Isopropylmalate (R10170, EC 4.2.1.33). Catalysed by 3-isopropylmalate/(R)-2-methylmalate dehydratase large subunit: leuC; 3-isopropylmalate/(R)-2-methylmalate dehydratase small subunit: leuD.
  (2R,3S)-3-Isopropylmalate => 4-Methyl-2-oxopentanoate. (2R,3S)-3-Isopropylmalate + NAD+ <=> 4-Methyl-2-oxopentanoate + CO2 + NADH + H+ (R10052, EC 1.1.1.85). Catalysed by 3-isopropylmalate dehydrogenase: leuB.
  4-Methyl-2-oxopentanoate <=> L-Leucine. L-Leucine + 2-Oxoglutarate <=> 4-Methyl-2-oxopentanoate + L-Glutamate (R01090, EC 2.6.1.42). Catalysed by branched-chain amino acid aminotransferase: FAZ95_03640.
  4-Methyl-2-oxopentanoate => 3-Methylbutanoyl-CoA. 4-Methyl-2-oxopentanoate + CoA + NAD+ <=> 3-Methylbutanoyl-CoA + CO2 + NADH + H+ (R01651, EC 1.2.1.25). Catalysed by 2-oxoisovalerate dehydrogenase E1 component subunit alpha: pdhA; dihydrolipoyl dehydrogenase: lpdA, FAZ95_10595; 2-oxoisovalerate dehydrogenase E2 component (dihydrolipoyl transacylase): FAZ95_31285; 2-oxoisovalerate dehydrogenase E1 component: FAZ95_17855.
  L-Alanine <=> Pyruvate. L-Alanine + Glyoxylate <=> Pyruvate + Glycine (R00369, EC 2.6.1.44, 2.6.1.-). Catalysed by alanine-glyoxylate transaminase / serine-glyoxylate transaminase / serine-pyruvate transaminase: FAZ95_10440, FAZ95_22050; 2-aminoadipate transaminase: FAZ95_05405.
  2-(2'-Methylthio)ethylmalic acid <=> 3-(2'-Methylthio)ethylmalic acid (R08620, EC 4.2.1.170). Catalysed by 3-isopropylmalate/(R)-2-methylmalate dehydratase large subunit: leuC.
  Links 2-Oxo-5-methylthiopentanoic acid and Homomethionine. 2-Oxo-5-methylthiopentanoic acid + L-Amino acid <=> Homomethionine + 2-Oxo acid (R08622, EC 2.6.1.-). Catalysed by branched-chain amino acid aminotransferase: FAZ95_03640.
  2-(3'-Methylthio)propylmalic acid <=> 3-(3'-Methylthio)propylmalic acid (R08624, EC 4.2.1.170). Catalysed by 3-isopropylmalate/(R)-2-methylmalate dehydratase large subunit: leuC.
  Links 2-Oxo-6-methylthiohexanoic acid and Dihomomethionine. 2-Oxo-6-methylthiohexanoic acid + L-Amino acid <=> Dihomomethionine + 2-Oxo acid (R08626, EC 2.6.1.-). Catalysed by branched-chain amino acid aminotransferase: FAZ95_03640.
  2-(4'-Methylthio)butylmalic acid <=> 3-(4'-Methylthio)butylmalic acid (R08628, EC 4.2.1.170). Catalysed by 3-isopropylmalate/(R)-2-methylmalate dehydratase large subunit: leuC.
  2-(5'-Methylthio)pentylmalic acid <=> 3-(5'-Methylthio)pentylmalic acid (R08634, EC 4.2.1.170). Catalysed by 3-isopropylmalate/(R)-2-methylmalate dehydratase large subunit: leuC.
  2-(6'-Methylthio)hexylmalic acid <=> 3-(6'-Methylthio)hexylmalic acid (R08641, EC 4.2.1.170). Catalysed by 3-isopropylmalate/(R)-2-methylmalate dehydratase large subunit: leuC.
  2-(7'-Methylthio)heptylmalic acid <=> 3-(7'-Methylthio)heptylmalic acid (R08645, EC 4.2.1.170). Catalysed by 3-isopropylmalate/(R)-2-methylmalate dehydratase large subunit: leuC.

This pathway is 2-Oxocarboxylic acid metabolism - Trinickia violacea.
KEGG pathway tvl01210
Class: Pathway map

2-Oxocarboxylic acids, also called 2-oxo acids and alpha-keto acids, are the most elementary set of metabolites that includes pyruvate (2-oxopropanoate), 2-oxobutanoate, oxaloacetate (2-oxosuccinate) and 2-oxoglutarate. This diagram illustrates the architecture of chain extension and modification reaction modules for 2-oxocarboxylic acids. The chain extension module RM001 is a tricarboxylic pathway where acetyl-CoA derived carbon is used to extend the chain length by one. The chain modification modules RM002 (including RM032) and RM033, together with a reductive amination step (RC00006 or RC00036), generate basic and branched-chain amino acids, respectively. The modification module RM030 is used in the biosynthesis of glucosinolates, a class of plant secondary metabolites, for conversion to oxime followed by addition of thio-glucose moiety. Furthermore, the chain extension from 2-oxoadipate to 2-oxosuberate is followed by coenzyme B biosynthesis in methonogenic archaea.

Modules complete in this genome:
  Valine/isoleucine biosynthesis, pyruvate => valine / 2-oxobutanoate => isoleucine (M00019)
  Ornithine biosynthesis, glutamate => ornithine (M00028)
  Citrate cycle, first carbon oxidation, oxaloacetate => 2-oxoglutarate (M00010)
  Citrate cycle, second carbon oxidation, 2-oxoglutarate => oxaloacetate (M00011)
  Leucine biosynthesis, 2-oxoisovalerate => 2-oxoisocaproate (M00432)
  Pyruvate oxidation, pyruvate => acetyl-CoA (M00307)
